FSW8-bin-1 (celawson87/reverseEcology): Lysine biosynthesis
Organism: an organism or community that the file does not name
6 reactions and 6 genes.
The model file names no subsystems; reactions are grouped by the subsystem or pathway that their identifiers have in BiGG, VMH, KEGG or MetaCyc, so a group may be only a fragment of its pathway.

1. N6-Acetyl-LL-2,6-diaminoheptanedioate amidohydrolase, EC 3.5.1.47
   H2O + N-acetyl-LL-2,6-diaminopimelate <=> Acetate + LL-2,6-Diaminopimelate  (cytosol)
   Genes: FSW8-bin-1_CDS_2284

2. LL-2,6-Diaminoheptanedioate 2-epimerase, EC 5.1.1.7
   LL-2,6-Diaminopimelate <=> meso-2,6-Diaminopimelate  (cytosol)
   Genes: FSW8-bin-1_CDS_1667

3. UDP N acetylmuramoyl L alanyl D glutamate L meso 2 6 diaminoheptanedioate gamma ligase ADP forming, EC 6.3.2.13
   ATP + meso-2,6-Diaminopimelate + UDP-N-acetylmuramoyl-L-alanyl-D-glutamate => ADP + Phosphate + H+ + UDP-N-acetylmuramoyl-L-alanyl-D-gamma-glutamyl-meso-2-6-diaminopimelate  (cytosol)
   Genes: FSW8-bin-1_CDS_2786

4. meso 2 6 diaminoheptanedioate carboxy lyase L lysine forming, EC 4.1.1.20
   H+ + meso-2,6-Diaminopimelate => CO2 + L-Lysine  (cytosol)
   Genes: FSW8-bin-1_CDS_1978

5. N-Succinyl-LL-2,6-diaminoheptanedioate amidohydrolase, EC 3.5.1.18
   H2O + N-Succinyl-L-2,6-diaminopimelate <=> Succinate + LL-2,6-Diaminopimelate  (cytosol)
   Genes: FSW8-bin-1_CDS_1663

6. Succinyl CoA 2 3 4 5 tetrahydropyridine 2 6 dicarboxylate N succinyltransferase, EC 2.3.1.117
   CoA + N-Succinyl-L-2-amino-6-oxopimelate => H2O + Succinyl-CoA + tetrahydrodipicolinate  (cytosol)
   Genes: FSW8-bin-1_CDS_1664 or FSW8-bin-1_CDS_1664